superpathway of purine nucleotides de novo biosynthesis II in an organism or community that the file does not name
Subsystem of genome2 (anttonalberdi/metadeep), a genome-scale metabolic model of an organism or community that the file does not name. It holds 13 reactions and 12 genes.
The model file names no subsystems; reactions are grouped by the subsystem or pathway that their identifiers have in BiGG, VMH, KEGG or MetaCyc, so a group may be only a fragment of its pathway.

1. ATP reductase
   formate + ATP + H+ => CO2 + dATP + H2O  (cytosol)
   Genes: NODE_93_length_115124_cov_39.524972_85

2. GTP reductase
   formate + GTP + H+ => dGTP + CO2 + H2O  (cytosol)
   Genes: NODE_93_length_115124_cov_39.524972_85

3. IMP cyclohydrolase
   IMP + H2O <=> 5-formamido-1-(5-phospho-D-ribosyl)-imidazole-4-carboxamide  (cytosol)
   Genes: NODE_46_length_160920_cov_43.509924_127

4. AICAR transformylase
   an N10-formyltetrahydrofolate + 5-amino-1-(5-phospho-D-ribosyl)imidazole-4-carboxamide <=> a tetrahydrofolate + 5-formamido-1-(5-phospho-D-ribosyl)-imidazole-4-carboxamide  (cytosol)
   Genes: NODE_46_length_160920_cov_43.509924_127

5. adenylate kinase
   ATP + AMP <=> 2 ADP  (cytosol)
   Genes: NODE_441_length_52199_cov_46.335341_6

6. N5-carboxyaminoimidazole ribonucleotide mutase
   N5-carboxyaminoimidazole ribonucleotide <=> 5-amino-1-(5-phospho-D-ribosyl)imidazole-4-carboxylate  (cytosol)
   Genes: NODE_685_length_40192_cov_55.029549_21

7. phosphoribosylaminoimidazole-succinocarboxamide synthase
   ATP + 5-amino-1-(5-phospho-D-ribosyl)imidazole-4-carboxylate + L-aspartate => H+ + ADP + phosphate + 5'-phosphoribosyl-4-(N-succinocarboxamide)-5-aminoimidazole  (cytosol)
   Genes: NODE_91_length_116321_cov_56.815148_65

8. 5'-phosphoribosyl-4-(N-succinocarboxamide)-5-aminoimidazole lyase
   5'-phosphoribosyl-4-(N-succinocarboxamide)-5-aminoimidazole <=> fumarate + 5-amino-1-(5-phospho-D-ribosyl)imidazole-4-carboxamide  (cytosol)
   Genes: (NODE_91_length_116321_cov_56.815148_65) or (NODE_91_length_116321_cov_56.815148_66)

9. inosine 5'-monophosphate dehydrogenase
   IMP + H2O + NAD+ <=> XMP + NADH + H+  (cytosol)
   Genes: (NODE_2209_length_17920_cov_42.317324_3) or (NODE_645_length_42063_cov_43.033613_31)

10. xanthosine-5'-phosphate:L-glutamine amido-ligase (AMP-forming)
   XMP + H2O + L-glutamine + ATP => 2 H+ + L-glutamate + GMP + diphosphate + AMP  (cytosol)
   Genes: NODE_355_length_60218_cov_50.968569_5

11. guanylate kinase
   ATP + GMP <=> ADP + GDP  (cytosol)
   Genes: (NODE_271_length_69545_cov_38.920996_19) or (NODE_242_length_74186_cov_48.684734_66)

12. adenylosuccinate synthetase
   L-aspartate + IMP + GTP => adenylosuccinate + phosphate + GDP + 2 H+  (cytosol)
   Genes: NODE_91_length_116321_cov_56.815148_67

13. adenylosuccinate lyase
   adenylosuccinate => AMP + fumarate  (cytosol)
   Genes: (NODE_91_length_116321_cov_56.815148_65) or (NODE_91_length_116321_cov_56.815148_66)

Genes: NODE_93_length_115124_cov_39.524972_85, NODE_46_length_160920_cov_43.509924_127, NODE_441_length_52199_cov_46.335341_6, NODE_685_length_40192_cov_55.029549_21, NODE_355_length_60218_cov_50.968569_5, NODE_2209_length_17920_cov_42.317324_3, NODE_645_length_42063_cov_43.033613_31, NODE_91_length_116321_cov_56.815148_67, NODE_91_length_116321_cov_56.815148_65, NODE_91_length_116321_cov_56.815148_66, NODE_271_length_69545_cov_38.920996_19, NODE_242_length_74186_cov_48.684734_66